Generic genome-scale metabolic model of Homo sapiens (QuantitativeBiology/ai-hackathon-humangem): N-glycan metabolism
Organism: Homo sapiens
95 reactions and 69 genes.

1. Alpha-Mannosidase, EC 3.2.1.24
   (alpha-D-mannosyl)2-beta-D-mannosyl-N-acetylglucosamine + 2 H2O => beta-1,4-mannose-N-acetylglucosamine + 2 mannose  (cytosol)
   Genes: MAN2C1

2. Endo-Beta-N-Acetylglucosaminidase, EC 3.2.1.96
   de-Fuc form of PA6 (wo peptide linkage) + H2O => de-Fuc, GlcNAc removed PA6 (wo peptide linkage) + N-acetylglucosamine  (cytosol)
   Genes: ENGASE
   Evidence: PMID 12114544

3. Sialidase, EC 3.2.1.18
   de-Fuc, GlcNAc removed PA6 (wo peptide linkage) + 2 H2O => l2n2m2mn + 2 N-acetylneuraminate  (cytosol)
   Genes: NEU2 or NEU4
   Evidence: PMID 10191093

4. Endo-Beta-N-Acetylglucosaminidase, EC 3.2.1.96
   H2O + n2m2nm => n2m2nmn + N-acetylglucosamine  (cytosol)
   Genes: ENGASE
   Evidence: PMID 12114544

5. Endomannosidase (Glc1Man-Producing), Golgi Apparatus
   (alpha-D-Glucosyl)-(alpha-D-mannosyl)8-beta-D-mannosyl-diacetylchitobiosyl-L-asparagine (protein) + H2O => (alpha-D-mannosyl)7-beta-D-mannosyl-diacetylchitobiosyl-L-asparagine, isoform A (protein) + Glucose-1,3-Mannose Oligosaccharide  (Golgi apparatus)
   Evidence: PMID 11007802, 12770767

6. mannosyl-oligosaccharide 1,2-alpha-mannosidase, EC 3.2.1.113
   (alpha-D-mannosyl)7-beta-D-mannosyl-diacetylchitobiosyl-L-asparagine, isoform A (protein) + H2O => (alpha-D-mannosyl)6-beta-D-mannosyl-diacetylchitobiosyl-L-asparagine (protein) (A) + mannose  (Golgi apparatus)
   Genes: MAN1A1 or MAN1C1 or MAN1B1 or MAN1A2

7. mannosyl-oligosaccharide 1,2-alpha-mannosidase, EC 3.2.1.113
   (alpha-D-mannosyl)6-beta-D-mannosyl-diacetylchitobiosyl-L-asparagine (protein) (A) + H2O => (alpha-D-mannosyl)5-beta-D-mannosyl-diacetylchitobiosyl-L-asparagine (protein) (C) + mannose  (Golgi apparatus)
   Genes: MAN1A1 or MAN1C1 or MAN1B1 or MAN1A2

8. mannosyl-oligosaccharide 1,2-alpha-mannosidase, EC 3.2.1.113
   (alpha-D-mannosyl)5-beta-D-mannosyl-diacetylchitobiosyl-L-asparagine (protein) (C) + H2O => (alpha-D-mannosyl)4-beta-D-mannosyl-diacetylchitobiosyl-L-asparagine (protein) + mannose  (Golgi apparatus)
   Genes: MAN1A1 or MAN1C1 or MAN1B1 or MAN1A2

9. alpha-1,3-mannosyl-glycoprotein 2-beta-N-acetylglucosaminyltransferase, EC 2.4.1.101
   (alpha-D-mannosyl)4-beta-D-mannosyl-diacetylchitobiosyl-L-asparagine (protein) + UDP-N-acetylglucosamine => H+ + nm4masn + UDP  (Golgi apparatus)
   Genes: MGAT1

10. mannosyl-oligosaccharide 1,3-1,6-alpha-mannosidase (nm4masn), EC 3.2.1.114
   2 H2O + nm4masn => 2 mannose + nm2masn  (Golgi apparatus)
   Genes: MAN2A1 or MAN2A2

11. alpha-1,6-mannosyl-glycoprotein 2-beta-N-acetylglucosaminyltransferase (nm2masn), EC 2.4.1.143
   nm2masn + UDP-N-acetylglucosamine => H+ + n2m2masn + UDP  (Golgi apparatus)
   Genes: MGAT2

12. beta-1,4-mannosyl-glycoprotein 4-beta-N-acetylglucosaminyltransferase (n2m2masn), EC 2.4.1.144
   n2m2masn + UDP-N-acetylglucosamine => H+ + n2m2nmasn + UDP  (Golgi apparatus)
   Genes: MGAT3

13. n2m2masn to G00020 conversion, EC 2.4.1.145
   n2m2masn + UDP-N-acetylglucosamine => G00020 + H+ + UDP  (Golgi apparatus)
   Genes: MGAT4A or MGAT4B or MGAT4C

14. alpha-1,6-mannosylglycoprotein 6-beta-N-acetylglucosaminyltransferase (G00020), EC 2.4.1.155
   G00020 + UDP-N-acetylglucosamine => G00021 + H+ + UDP  (Golgi apparatus)
   Genes: MGAT5

15. MGAT4 (G00021), EC 2.4.1.201
   G00021 + UDP-N-acetylglucosamine => G00022 + H+ + UDP  (Golgi apparatus)
   Genes: MGAT4C
   Evidence: PMID 10570912

16. fucosyltransferase (GDP-L-fucose), EC 2.4.1.68
   GDP-L-fucose + n2m2masn => fn2m2masn + GDP + H+  (Golgi apparatus)
   Genes: FUT8

17. beta-N-acetylglucosaminylglycopeptide beta-1,4-galactosyltransferase (fn2m2masn), EC 2.4.1.38
   fn2m2masn + 2 UDP-galactose => 2 H+ + l2fn2m2masn + 2 UDP  (Golgi apparatus)
   Genes: B4GALT1 or B4GALT2 or B4GALT5 or B4GALT3

18. beta-galactoside alpha-(2,6)-sialyltransferase (CMP-N-acetylneuraminate), EC 2.4.3.1
   2 CMP-N-acetylneuraminate + l2fn2m2masn => 2 CMP + 2 H+ + PA6  (Golgi apparatus)
   Genes: ST6GAL1 or ST6GAL2

19. n2m2masn to n3m2masn conversion, EC 2.4.1.145
   n2m2masn + UDP-N-acetylglucosamine => H+ + n3m2masn + UDP  (Golgi apparatus)
   Genes: MGAT4A or MGAT4B or MGAT4C

20. alpha-1,6-mannosylglycoprotein 6-beta-N-acetylglucosaminyltransferase (n3m2masn), EC 2.4.1.155
   n3m2masn + UDP-N-acetylglucosamine => H+ + n4m2masn + UDP  (Golgi apparatus)
   Genes: MGAT5

21. n4m2masn to n5m2masn conversion
   n4m2masn + UDP-N-acetylglucosamine => H+ + n5m2masn + UDP  (Golgi apparatus)

22. mannosyl-oligosaccharide 1,2-alpha-mannosidase, EC 3.2.1.113
   (alpha-D-mannosyl)7-beta-D-mannosyl-diacetylchitobiosyl-L-asparagine, isoform A (protein) + H2O => (alpha-D-mannosyl)6-beta-D-mannosyl-diacetylchitobiosyl-L-asparagine (protein) (C) + mannose  (Golgi apparatus)
   Genes: MAN1A1 or MAN1C1 or MAN1B1 or MAN1A2

23. mannosyl-oligosaccharide 1,2-alpha-mannosidase, EC 3.2.1.113
   (alpha-D-mannosyl)6-beta-D-mannosyl-diacetylchitobiosyl-L-asparagine (protein) (C) + H2O => (alpha-D-mannosyl)5-beta-D-mannosyl-diacetylchitobiosyl-L-asparagine (protein) (C) + mannose  (Golgi apparatus)
   Genes: MAN1A1 or MAN1C1 or MAN1B1 or MAN1A2

24. Endomannosidase (Glc2Man-Producing), Golgi Apparatus, EC 3.2.1.96
   (alpha-D-Glucosyl)2-(alpha-D-mannosyl)8-beta-D-mannosyl-diacetylchitobiosyl-L-asparagine (protein) + H2O => (alpha-D-mannosyl)7-beta-D-mannosyl-diacetylchitobiosyl-L-asparagine, isoform A (protein) + (2)[Glucose-1,3]-Mannose Oligosaccharide  (Golgi apparatus)
   Evidence: PMID 11007802, 12770767

25. Endomannosidase (Glc3Man-Producing), Golgi Apparatus, EC 3.2.1.96
   (alpha-D-Glucosyl)3-(alpha-D-mannosyl)8-beta-D-mannosyl-diacetylchitobiosyl-L-asparagine (protein) + H2O => (alpha-D-mannosyl)7-beta-D-mannosyl-diacetylchitobiosyl-L-asparagine, isoform A (protein) + Glucose-1,2-(2)[Glucose-1,3]-Mannose Oligosaccharide  (Golgi apparatus)
   Evidence: PMID 11007802, 12770767

26. Endomannosidase (M6Masnc-Producing), Golgi Apparatus, EC 3.2.1.96
   glucosyl-(alpha-D-mannosyl)7-beta-D-mannosyl-diacetylchitobiosyl-L-asparagine, isoform C (protein) + H2O => (alpha-D-mannosyl)6-beta-D-mannosyl-diacetylchitobiosyl-L-asparagine (protein) (C) + Glucose-1,3-Mannose Oligosaccharide  (Golgi apparatus)
   Evidence: PMID 11007802

27. Endomannosidase (M6Masnb2-Producing), Golgi Apparatus, EC 3.2.1.96
   glucosyl-(alpha-D-mannosyl)7-beta-D-mannosyl-diacetylchitobiosyl-L-asparagine, isoform B (protein) + H2O => (alpha-D-mannosyl)6-beta-D-mannosyl-diacetylchitobiosyl-L-asparagine (protein) (B2) + Glucose-1,3-Mannose Oligosaccharide  (Golgi apparatus)

28. mannosyl-oligosaccharide 1,2-alpha-mannosidase, EC 3.2.1.113
   (alpha-D-mannosyl)6-beta-D-mannosyl-diacetylchitobiosyl-L-asparagine (protein) (B2) + H2O => (alpha-D-mannosyl)5-beta-D-mannosyl-diacetylchitobiosyl-L-asparagine (protein) (B1) + mannose  (Golgi apparatus)
   Genes: MAN1A1 or MAN1C1 or MAN1B1 or MAN1A2

29. mannosyl-oligosaccharide 1,2-alpha-mannosidase, EC 3.2.1.113
   (alpha-D-mannosyl)5-beta-D-mannosyl-diacetylchitobiosyl-L-asparagine (protein) (B1) + H2O => (alpha-D-mannosyl)4-beta-D-mannosyl-diacetylchitobiosyl-L-asparagine (protein) + mannose  (Golgi apparatus)
   Genes: MAN1A1 or MAN1C1 or MAN1B1 or MAN1A2

30. mannosyl-oligosaccharide 1,2-alpha-mannosidase, EC 3.2.1.113
   (alpha-D-mannosyl)6-beta-D-mannosyl-diacetylchitobiosyl-L-asparagine (protein) (B2) + H2O => (alpha-D-mannosyl)5-beta-D-mannosyl-diacetylchitobiosyl-L-asparagine (protein) (B2) + mannose  (Golgi apparatus)
   Genes: MAN1A1 or MAN1C1 or MAN1B1 or MAN1A2

31. mannosyl-oligosaccharide 1,2-alpha-mannosidase, EC 3.2.1.113
   (alpha-D-mannosyl)5-beta-D-mannosyl-diacetylchitobiosyl-L-asparagine (protein) (B2) + H2O => (alpha-D-mannosyl)4-beta-D-mannosyl-diacetylchitobiosyl-L-asparagine (protein) + mannose  (Golgi apparatus)
   Genes: MAN1A1 or MAN1C1 or MAN1B1 or MAN1A2

32. Endomannosidase (M5Masnb1-Producing), Golgi Apparatus, EC 3.2.1.96
   glucosyl-(alpha-D-mannosyl)6-beta-D-mannosyl-diacetylchitobiosyl-L-asparagine (protein) + H2O => (alpha-D-mannosyl)5-beta-D-mannosyl-diacetylchitobiosyl-L-asparagine (protein) (B1) + Glucose-1,3-Mannose Oligosaccharide  (Golgi apparatus)

33. (2E,6E)-farnesyl diphosphate synthase (dimethylallyl-PP), EC 2.5.1.10
   dimethylallyl-PP + farnesyl-PP => PPi + trans,trans,cis-geranyl-geranyl-pp  (cytosol)
   Genes: GGPS1 or FDPS
   Evidence: PMID 9741684, 9054372

34. dehydrodolichyl diphosphate synthase subunit (isopentenyl-pPP), EC 2.5.1.87
   16 isopentenyl-pPP + trans,trans,cis-geranyl-geranyl-pp => dehydrodolichol-diphosphate + 16 PPi  (cytosol)
   Genes: DHDDS

35. dehydrodolichol-diphosphate hydrolysis
   dehydrodolichol-diphosphate + H2O => dehydrodolichol-phosphate + H+ + Pi  (cytosol)

36. dehydrodolichol-phosphate hydrolysis
   dehydrodolichol-phosphate + H2O => dehydrodolichol + Pi  (cytosol)

37. dehydrodolichol reduction
   dehydrodolichol + H+ + NADPH => dolichol + NADP+  (cytosol)

38. Dolichol Diffusion, Human (Uterus), EC 3.6.1.43
   dolichol [endoplasmic reticulum] <=> dolichol [cytosol]

39. CTP:dolichol O-phosphotransferase, EC 2.7.1.108
   CTP + dolichol => CDP + dolichyl-phosphate + H+  (cytosol)
   Genes: DOLK

40. UDPglucose:Dolichyl-Phosphate Beta-D-Glucosyltransferase (Liver), EC 2.4.1.117
   dolichyl-phosphate + UDP-glucose => dolichyl-D-glucosyl-phosphate + UDP  (cytosol)
   Genes: ALG5
   Evidence: PMID 8280060

41. Dolichyl Beta-D-Glucosyl Phosphate Flippase (Liver)
   dolichyl-D-glucosyl-phosphate [cytosol] => dolichyl-D-glucosyl-phosphate [endoplasmic reticulum]
   Evidence: PMID 12137737

42. ALG6 alpha-1,3-glucosyltransferase, EC 2.4.1.267
   dolichyl-D-glucosyl-phosphate + G00007 => dolichyl-phosphate + G10598 + H+  (endoplasmic reticulum)
   Genes: ALG6

43. ALG10 alpha-1,2-glucosyltransferase (dolichyl-phosphate), EC 2.4.1.256
   dolichyl-phosphate + H2O => dolichol + Pi  (endoplasmic reticulum)
   Genes: ALG10

44. UDPglucose:dolichyl-phosphate beta-D-glucosyltransferase, EC 2.4.1.117
   dolichyl-phosphate + UDP-glucose => dolichyl-D-glucosyl-phosphate + UDP  (endoplasmic reticulum)
   Genes: ALG5

45. ALG8 alpha-1,3-glucosyltransferase, EC 2.4.1.265
   dolichyl-D-glucosyl-phosphate + G10598 => dolichyl-phosphate + G10599 + H+  (endoplasmic reticulum)
   Genes: ALG8

46. dolichyl-D-glucosyl-phosphate to G00008 conversion, EC 2.4.1.256
   dolichyl-D-glucosyl-phosphate + G10599 => (Glc)3 (GlcNAc)2 (Man)9 (PP-Dol)1 + dolichyl-phosphate + H+  (endoplasmic reticulum)
   Genes: ALG10 or ALG10B or ALG8

47. dolichyl-diphosphooligosaccharide-protein glycotransferase (G00008), EC 2.4.99.18
   (Glc)3 (GlcNAc)2 (Man)9 (PP-Dol)1 + [protein]-L-asparagine => (alpha-D-Glucosyl)3-(alpha-D-mannosyl)8-beta-D-mannosyl-diacetylchitobiosyl-L-asparagine (protein) + dolichyl-diphosphate + H+  (endoplasmic reticulum)
   Genes: (RPN2 and DAD1 and STT3A and RPN1 and DDOST) or (TUSC3 and RPN2 and DAD1 and STT3B and RPN1 and DDOST)

48. mannosyl-oligosaccharide glucosidase, EC 3.2.1.106
   (alpha-D-Glucosyl)3-(alpha-D-mannosyl)8-beta-D-mannosyl-diacetylchitobiosyl-L-asparagine (protein) + H2O => (alpha-D-Glucosyl)2-(alpha-D-mannosyl)8-beta-D-mannosyl-diacetylchitobiosyl-L-asparagine (protein) + glucose  (endoplasmic reticulum)
   Genes: MOGS

49. glucosidase II alpha subunit, EC 3.2.1.84
   (alpha-D-Glucosyl)2-(alpha-D-mannosyl)8-beta-D-mannosyl-diacetylchitobiosyl-L-asparagine (protein) + H2O => (alpha-D-Glucosyl)-(alpha-D-mannosyl)8-beta-D-mannosyl-diacetylchitobiosyl-L-asparagine (protein) + glucose  (endoplasmic reticulum)
   Genes: GANAB

50. (alpha-D-Glucosyl)-(alpha-D... hydrolysis
   (alpha-D-Glucosyl)-(alpha-D-mannosyl)8-beta-D-mannosyl-diacetylchitobiosyl-L-asparagine (protein) + H2O => glucosyl-(alpha-D-mannosyl)7-beta-D-mannosyl-diacetylchitobiosyl-L-asparagine, isoform C (protein) + mannose  (endoplasmic reticulum)

51. mannosyl-oligosaccharide 1,2-alpha-mannosidase, EC 3.2.1.113
   glucosyl-(alpha-D-mannosyl)7-beta-D-mannosyl-diacetylchitobiosyl-L-asparagine, isoform C (protein) + H2O => glucosyl-(alpha-D-mannosyl)6-beta-D-mannosyl-diacetylchitobiosyl-L-asparagine (protein) + mannose  (endoplasmic reticulum)
   Genes: MAN1A1 or MAN1C1 or MAN1B1 or MAN1A2

52. mannosyl-oligosaccharide 1,2-alpha-mannosidase, EC 3.2.1.113
   (alpha-D-Glucosyl)-(alpha-D-mannosyl)8-beta-D-mannosyl-diacetylchitobiosyl-L-asparagine (protein) + H2O => glucosyl-(alpha-D-mannosyl)7-beta-D-mannosyl-diacetylchitobiosyl-L-asparagine, isoform B (protein) + mannose  (endoplasmic reticulum)
   Genes: MAN1A1 or MAN1C1 or MAN1B1 or MAN1A2

53. glucosyl-(alpha-D-mannosyl)7... hydrolysis
   glucosyl-(alpha-D-mannosyl)7-beta-D-mannosyl-diacetylchitobiosyl-L-asparagine, isoform B (protein) + H2O => glucosyl-(alpha-D-mannosyl)6-beta-D-mannosyl-diacetylchitobiosyl-L-asparagine (protein) + mannose  (endoplasmic reticulum)

54. (alpha-D-Glucosyl)-(alpha-D... hydrolysis
   (alpha-D-Glucosyl)-(alpha-D-mannosyl)8-beta-D-mannosyl-diacetylchitobiosyl-L-asparagine (protein) + H2O => (alpha-D-mannosyl)8-beta-D-mannosyl-diacetylchitobiosyl-L-asparagine (protein) + glucose  (endoplasmic reticulum)

55. mannosyl-oligosaccharide 1,2-alpha-mannosidase, EC 3.2.1.113
   (alpha-D-mannosyl)8-beta-D-mannosyl-diacetylchitobiosyl-L-asparagine (protein) + H2O => (alpha-D-mannosyl)7-beta-D-mannosyl-diacetylchitobiosyl-L-asparagine, isoform B (protein) + mannose  (endoplasmic reticulum)
   Genes: MAN1A1 or MAN1C1 or MAN1B1 or MAN1A2

56. Dolichyl-diphosphate phosphohydrolase, EC 3.6.1.43
   dolichyl-diphosphate + H2O => dolichyl-phosphate + H+ + Pi  (endoplasmic reticulum)
   Genes: DOLPP1

57. dolichyl-D-glucosyl-phosphate hydrolysis
   dolichyl-D-glucosyl-phosphate + H2O => dolichyl-phosphate + glucose + H+  (endoplasmic reticulum)

58. dolichyl-phosphate N-acetylglucosaminephosphotransferase (dolichyl-phosphate), EC 2.7.8.15
   dolichyl-phosphate + UDP-N-acetylglucosamine => N-acetyl-D-glucosaminyldiphosphodolichol + UMP  (cytosol)
   Genes: DPAGT1

59. N-acetylglucosaminyldiphosphodolichol N-acetylglucosaminyltransferase, EC 2.4.1.141
   N-acetyl-D-glucosaminyldiphosphodolichol + UDP-N-acetylglucosamine => H+ + N,N-chitobiosyldiphosphodolichol + UDP  (cytosol)
   Genes: ALG13 or ALG14

60. ALG1 chitobiosyldiphosphodolichol beta-mannosyltransferase (GDP-mannose), EC 2.4.1.142
   GDP-mannose + N,N-chitobiosyldiphosphodolichol => beta-D-mannosyldiacetylchitobiosyldiphosphodolichol + GDP + H+  (cytosol)
   Genes: ALG1

61. GDPmannose:glycolipid 1,3-alpha-D-mannosyltransferase, EC 2.4.1.132
   beta-D-mannosyldiacetylchitobiosyldiphosphodolichol + GDP-mannose => alpha-D-mannosyl-beta-D-mannosyl-diacetylchitobiosyldiphosphodolichol + GDP + H+  (cytosol)
   Genes: ALG2

62. ALG2 alpha-1,3/1,6-mannosyltransferase, EC 2.4.1.257
   alpha-D-mannosyl-beta-D-mannosyl-diacetylchitobiosyldiphosphodolichol + GDP-mannose => G00005 + GDP + H+  (cytosol)
   Genes: ALG2

63. GDP-mannose:glycolipid 1,2-alpha-D-mannosyltransferase, EC 2.4.1.131
   G00005 + GDP-mannose => G10526 + GDP + H+  (cytosol)
   Genes: ALG11

64. GDP-mannose:glycolipid 1,2-alpha-D-mannosyltransferase, EC 2.4.1.131
   G10526 + GDP-mannose => G00006 + GDP + H+  (cytosol)
   Genes: ALG11

65. GDPmannose:dolichyl-phosphate O-beta-D-mannosyltransferase, EC 2.4.1.83
   dolichyl-phosphate + GDP-mannose => dolichyl-phosphate-D-mannose + GDP  (cytosol)
   Genes: (DPM1 and DPM2 and DPM3) or ALG12

66. Dolichyl-diphosphate phosphohydrolase, EC 3.6.1.43
   dolichyl-diphosphate + H2O => dolichyl-phosphate + H+ + Pi  (cytosol)
   Genes: DOLPP1

67. ALG3 alpha-1,3-mannosyltransferase (dolichyl-phosphate-D-mannose), EC 2.4.1.258
   dolichyl-phosphate-D-mannose + G00006 => dolichyl-phosphate + G10595 + H+  (endoplasmic reticulum)
   Genes: ALG3

68. dolichyl-P-Man:Man6GlcNAc2-PP-dolichol alpha-1,2-mannosyltransferase, EC 2.4.1.259
   dolichyl-phosphate-D-mannose + G10595 => dolichyl-phosphate + G10596 + H+  (endoplasmic reticulum)
   Genes: (DPM1 and DPM2 and DPM3) or ALG9

69. dolichyl-P-Man:Man7GlcNAc2-PP-dolichol alpha-1,6-mannosyltransferase, EC 2.4.1.260
   dolichyl-phosphate-D-mannose + G10596 => dolichyl-phosphate + G10597 + H+  (endoplasmic reticulum)
   Genes: ALG12 or ALG3

70. ALG9 alpha-1,2-mannosyltransferase (dolichyl-phosphate-D-mannose), EC 2.4.1.261
   dolichyl-phosphate-D-mannose + G10597 => dolichyl-phosphate + G00007 + H+  (endoplasmic reticulum)
   Genes: ALG9

71. (alpha-D-Glucosyl)3-(alpha-D... hydrolysis
   (alpha-D-Glucosyl)3-(alpha-D-mannosyl)8-beta-D-mannosyl-diacetylchitobiosyl-L-asparagine (protein) + 4 H2O => (alpha-D-mannosyl)7-beta-D-mannosyl-diacetylchitobiosyl-L-asparagine, isoform A (protein) + 3 glucose + mannose  (Golgi apparatus)

72. (alpha-D-Glucosyl)2-(alpha-D... hydrolysis
   (alpha-D-Glucosyl)2-(alpha-D-mannosyl)8-beta-D-mannosyl-diacetylchitobiosyl-L-asparagine (protein) + 3 H2O => (alpha-D-mannosyl)7-beta-D-mannosyl-diacetylchitobiosyl-L-asparagine, isoform A (protein) + 2 glucose + mannose  (Golgi apparatus)

73. (alpha-D-Glucosyl)-(alpha-D... hydrolysis
   (alpha-D-Glucosyl)-(alpha-D-mannosyl)8-beta-D-mannosyl-diacetylchitobiosyl-L-asparagine (protein) + 2 H2O => (alpha-D-mannosyl)7-beta-D-mannosyl-diacetylchitobiosyl-L-asparagine, isoform A (protein) + glucose + mannose  (Golgi apparatus)

74. glucosyl-(alpha-D-mannosyl)7... hydrolysis
   glucosyl-(alpha-D-mannosyl)7-beta-D-mannosyl-diacetylchitobiosyl-L-asparagine, isoform C (protein) + 2 H2O => (alpha-D-mannosyl)6-beta-D-mannosyl-diacetylchitobiosyl-L-asparagine (protein) (C) + glucose + mannose  (Golgi apparatus)

75. glucosyl-(alpha-D-mannosyl)7... hydrolysis
   glucosyl-(alpha-D-mannosyl)7-beta-D-mannosyl-diacetylchitobiosyl-L-asparagine, isoform B (protein) + 2 H2O => (alpha-D-mannosyl)6-beta-D-mannosyl-diacetylchitobiosyl-L-asparagine (protein) (B2) + glucose + mannose  (Golgi apparatus)

76. glucosyl-(alpha-D-mannosyl)6... hydrolysis
   glucosyl-(alpha-D-mannosyl)6-beta-D-mannosyl-diacetylchitobiosyl-L-asparagine (protein) + 2 H2O => (alpha-D-mannosyl)5-beta-D-mannosyl-diacetylchitobiosyl-L-asparagine (protein) (B1) + glucose + mannose  (Golgi apparatus)

77. mannosyl-oligosaccharide 1,2-alpha-mannosidase, EC 3.2.1.113
   (alpha-D-mannosyl)8-beta-D-mannosyl-diacetylchitobiosyl-L-asparagine (protein) + H2O => (alpha-D-mannosyl)7-beta-D-mannosyl-diacetylchitobiosyl-L-asparagine, isoform A (protein) + mannose  (Golgi apparatus)
   Genes: MAN1A1 or MAN1C1 or MAN1B1 or MAN1A2

78. mannosyl-oligosaccharide 1,2-alpha-mannosidase, EC 3.2.1.113
   (alpha-D-mannosyl)8-beta-D-mannosyl-diacetylchitobiosyl-L-asparagine (protein) + H2O => (alpha-D-mannosyl)7-beta-D-mannosyl-diacetylchitobiosyl-L-asparagine, isoform C (protein) + mannose  (Golgi apparatus)
   Genes: MAN1A1 or MAN1C1 or MAN1B1 or MAN1A2

79. mannosyl-oligosaccharide 1,2-alpha-mannosidase, EC 3.2.1.113
   (alpha-D-mannosyl)7-beta-D-mannosyl-diacetylchitobiosyl-L-asparagine, isoform C (protein) + H2O => (alpha-D-mannosyl)6-beta-D-mannosyl-diacetylchitobiosyl-L-asparagine (protein) (C) + mannose  (Golgi apparatus)
   Genes: MAN1A1 or MAN1C1 or MAN1B1 or MAN1A2

80. mannosyl-oligosaccharide 1,2-alpha-mannosidase, EC 3.2.1.113
   (alpha-D-mannosyl)7-beta-D-mannosyl-diacetylchitobiosyl-L-asparagine, isoform B (protein) + H2O => (alpha-D-mannosyl)6-beta-D-mannosyl-diacetylchitobiosyl-L-asparagine (protein) (B1) + mannose  (Golgi apparatus)
   Genes: MAN1A1 or MAN1C1 or MAN1B1 or MAN1A2

81. mannosyl-oligosaccharide 1,2-alpha-mannosidase, EC 3.2.1.113
   (alpha-D-mannosyl)6-beta-D-mannosyl-diacetylchitobiosyl-L-asparagine (protein) (B1) + H2O => (alpha-D-mannosyl)5-beta-D-mannosyl-diacetylchitobiosyl-L-asparagine (protein) (B1) + mannose  (Golgi apparatus)
   Genes: MAN1A1 or MAN1C1 or MAN1B1 or MAN1A2

82. mannosyl-oligosaccharide 1,2-alpha-mannosidase, EC 3.2.1.113
   (alpha-D-mannosyl)7-beta-D-mannosyl-diacetylchitobiosyl-L-asparagine, isoform B (protein) + H2O => (alpha-D-mannosyl)6-beta-D-mannosyl-diacetylchitobiosyl-L-asparagine (protein) (B2) + mannose  (Golgi apparatus)
   Genes: MAN1A1 or MAN1C1 or MAN1B1 or MAN1A2

83. alpha-L-fucosidase (PA6), EC 3.2.1.51
   H2O + PA6 => 6-deoxy-L-galactose + de-Fuc form of PA6  (extracellular)
   Genes: FUCA2 or FUCA1

84. alpha-L-fucosidase (PA6), EC 3.2.1.51
   H2O + PA6 => 6-deoxy-L-galactose + de-Fuc form of PA6  (lysosome)
   Genes: FUCA2 or FUCA1

85. aspartylglucosaminidase (de-Fuc form of PA6), EC 3.5.1.26
   de-Fuc form of PA6 + H2O => [protein]-L-asparagine + de-Fuc form of PA6 (wo peptide linkage)  (lysosome)
   Genes: AGA

86. endo-beta-N-acetylglucosaminidase (de-Fuc form of PA6 (wo peptide linkage)), EC 3.2.1.96
   de-Fuc form of PA6 (wo peptide linkage) + H2O => de-Fuc, GlcNAc removed PA6 (wo peptide linkage) + N-acetylglucosamine  (lysosome)
   Genes: ENGASE

87. carboxypeptidase C (de-Fuc, GlcNAc removed PA6 (wo peptide linkage)), EC 3.4.16.5, 3.2.1.18, 3.2.1.23
   de-Fuc, GlcNAc removed PA6 (wo peptide linkage) + 2 H2O => l2n2m2mn + 2 N-acetylneuraminate  (lysosome)
   Genes: CTSA or NEU2 or NEU3 or GLB1 or NEU4 or NEU1

88. N-acetylgalactosamine-6-sulfatase (l2n2m2mn), EC 3.1.6.4, 3.2.1.18, 3.2.1.23, 3.4.16.5
   2 H2O + l2n2m2mn => 2 galactose + n2m2mn  (lysosome)
   Genes: CTSA and GALNS and GLB1 and NEU1

89. beta-N-acetylhexosaminidase (n2m2mn), EC 3.2.1.52
   2 H2O + n2m2mn => (alpha-D-mannosyl)2-beta-D-mannosyl-N-acetylglucosamine + 2 N-acetylglucosamine  (lysosome)
   Genes: HEXB or HEXD or HEXA

90. alpha-mannosidase ((alpha-D-mannosyl)2-beta-D-mannosyl-N-acetylglucosamine), EC 3.2.1.24
   (alpha-D-mannosyl)2-beta-D-mannosyl-N-acetylglucosamine + 2 H2O => beta-1,4-mannose-N-acetylglucosamine + 2 mannose  (lysosome)
   Genes: MAN2B2 or MAN2B1 or MAN2C1

91. mannosidase beta (beta-1,4-mannose-N-acetylglucosamine), EC 3.2.1.25
   beta-1,4-mannose-N-acetylglucosamine + H2O => mannose + N-acetylglucosamine  (lysosome)
   Genes: MANBA

92. aspartylglucosaminidase (n2m2nmasn), EC 3.5.1.26
   H2O + n2m2nmasn => [protein]-L-asparagine + n2m2nm  (lysosome)
   Genes: AGA

93. endo-beta-N-acetylglucosaminidase (n2m2nm), EC 3.2.1.96
   H2O + n2m2nm => n2m2nmn + N-acetylglucosamine  (lysosome)
   Genes: ENGASE

94. beta-N-acetylhexosaminidase (n2m2nmn), EC 3.2.1.52
   3 H2O + n2m2nmn => (alpha-D-mannosyl)2-beta-D-mannosyl-N-acetylglucosamine + 3 N-acetylglucosamine  (lysosome)
   Genes: HEXB or HEXD

95. tetrahydrofolate synthase (farnesyl-PP), EC 6.3.2.17
   farnesyl-PP + isopentenyl-pPP => PPi + trans,trans,cis-geranyl-geranyl-pp  (cytosol)

Genes: MAN2C1, ENGASE, GGPS1, FDPS, NEU2, NEU4, ALG5, DHDDS, DOLPP1, ALG10, DOLK, DPAGT1, ALG13, ALG14, ALG1, ALG2, ALG11, DPM1, DPM2, DPM3, ALG12, ALG3, ALG9, ALG6, ALG8, ALG10B, RPN2, DAD1, STT3A, RPN1, DDOST, TUSC3, STT3B, MOGS, GANAB, MAN1A1, MAN1C1, MAN1B1, MAN1A2, MGAT1, MAN2A1, MAN2A2, MGAT2, MGAT3, MGAT4A, MGAT4B, MGAT4C, MGAT5, FUT8, B4GALT1, B4GALT2, B4GALT5, B4GALT3, ST6GAL1, ST6GAL2, MAN2B2, MAN2B1, MANBA, AGA, CTSA, NEU3, GLB1, NEU1, GALNS, HEXB, HEXD, HEXA, FUCA2, FUCA1